One subsystem of AGORA2 Acinetobacter baumannii AB405E4, a genome-scale metabolic model of Acinetobacter baumannii AB405E4, version 2.01: 26 reactions and 35 genes.

1. alcohol dehydrogenase (ethanol), EC 1.1.1.1, 1.1.1.71
   Ethanol + NAD+ <=> Acetaldehyde + H+ + NADH  (cytosol)
   Genes: B822_RS0110710 or B822_RS0110550 or B822_RS0115315 or B822_RS0109855 or B822_RS0108040

2. Aldehyde Dehydrogenase (Acetaldehyde, NAD), EC 1.2.1.3, 1.2.1.5
   Acetaldehyde + H2O + NAD+ => Acetate + 2 H+ + NADH  (cytosol)
   Genes: B822_RS0106100 or B822_RS0100810 or B822_RS0115330 or B822_RS0106915 or B822_RS0100425

3. Acetyl Coenzyme A Synthetase, EC 6.2.1.1
   Acetate + ATP + CoA => Acetyl-CoA + AMP + Diphosphate  (cytosol)
   Genes: B822_RS0102055

4. pyruvate dehydrogenase (dihydrolipoamide) reversible, EC 2.3.1.12
   S-Acetyldihydrolipoamide + CoA <=> Acetyl-CoA + dihydrolipoamide  (cytosol)
   Genes: B822_RS0102145 or B822_RS0103350

5. pyruvate dehydrogenase (dihydrolipoamide dehydrogenase), EC 1.8.1.4
   dihydrolipoamide + NAD+ => H+ + lipoamide + NADH  (cytosol)
   Genes: B822_RS0117595 or B822_RS0109940 or B822_RS0103355

6. Thiamin diphosphate carboxylase
   Acetaldehyde + Thiamine diphosphate <=> Hydroxy ethyl Thiamin diphosphate  (cytosol)
   Genes: B822_RS0100800

7. aldehyde dehydrogenase D glyceraldehyde NAD
   D-Glyceraldehyde + H2O + NAD+ => D-glycerate + 2 H+ + NADH  (cytosol)
   Genes: B822_RS0100425 or B822_RS0106915 or B822_RS0100810 or B822_RS0115330 or B822_RS0106100

8. Enolase, EC 4.2.1.11
   D-Glycerate 2-phosphate <=> H2O + Phosphoenolpyruvate  (cytosol)
   Genes: 1222033.3.2984_3.peg

9. Pyruvate Kinase, EC 2.7.1.40
   ADP + H+ + Phosphoenolpyruvate => ATP + Pyruvate  (cytosol)

10. L-Lactate Dehydrogenase, EC 1.1.1.27
   L-lactate + NAD+ <=> H+ + NADH + Pyruvate  (cytosol)
   Genes: B822_RS0114880

11. phosphoenolpyruvate synthase, EC 2.7.9.2
   ATP + H2O + Pyruvate => AMP + 2 H+ + Phosphoenolpyruvate + phosphate  (cytosol)
   Genes: B822_RS0101485

12. fructose-1-phosphate kinase, EC 2.7.1.56
   ATP + D-Fructose 1-phosphate => ADP + D-Fructose 1,6-bisphosphate + H+  (cytosol)
   Genes: (B822_RS0116265 or B822_RS0115740) and unknown gene

13. Fructose-Bisphosphate Aldolase, EC 4.1.2.13
   D-Fructose 1,6-bisphosphate <=> Dihydroxyacetone phosphate + Glyceraldehyde 3-phosphate  (cytosol)
   Genes: 1222033.3.2459_5.peg

14. Triose-Phosphate Isomerase, EC 5.3.1.1
   Dihydroxyacetone phosphate <=> Glyceraldehyde 3-phosphate  (cytosol)
   Genes: 1222033.3.994_45.peg

15. Glyceraldehyde-3-Phosphate Dehydrogenase, EC 1.2.1.12, 1.2.1.59
   Glyceraldehyde 3-phosphate + NAD+ + phosphate <=> 3-Phospho-D-glyceroyl phosphate + H+ + NADH  (cytosol)
   Genes: 1222033.3.2814_11.peg or 1222033.3.45_13.peg

16. D-Glyceraldehyde-3-phosphate:NADP+ oxidoreductase(phosphorylating), EC 1.2.1.13, 1.2.1.59
   Glyceraldehyde 3-phosphate + NADP+ + phosphate <=> 3-Phospho-D-glyceroyl phosphate + H+ + NADPH  (cytosol)
   Genes: 1222033.3.211_15.peg or 1222033.3.45_13.peg

17. Phosphoglycerate Kinase, EC 2.7.2.3
   3-Phospho-D-glycerate + ATP <=> 3-Phospho-D-glyceroyl phosphate + ADP  (cytosol)
   Genes: 1222033.3.2461_30.peg

18. Fructose-Bisphosphatase, EC 3.1.3.11
   D-Fructose 1,6-bisphosphate + H2O => D-Fructose 6-phosphate + phosphate  (cytosol)
   Genes: 1222033.3.1309_8.peg

19. beta-D-Glucose 6-phosphate ketol-isomerase, EC 5.3.1.9
   beta-D-glucose 6-phosphate <=> D-Fructose 6-phosphate  (cytosol)
   Genes: B822_RS0114855

20. Glucose-6-Phosphate Isomerase, EC 5.3.1.9
   D-Glucose 6-phosphate <=> D-Fructose 6-phosphate  (cytosol)
   Genes: 1222033.3.2903_27.peg

21. aldose 1-epimerase (glucose), reversible, EC 5.1.3.3
   beta D-glucose <=> D-glucose  (cytosol)
   Genes: B822_RS0106955

22. Phosphoenolpyruvate Carboxykinase (GTP), EC 4.1.1.32
   GTP + Oxaloacetate => CO2 + GDP + Phosphoenolpyruvate  (cytosol)
   Genes: 1222033.3.1870_21.peg

23. Phosphofructokinase, EC 2.7.1.11
   ATP + D-Tagatose 6-phosphate => ADP + H+ + D-Tagatose 1,6-biphosphate  (cytosol)
   Genes: (B822_RS0116265 or B822_RS0115740) and unknown gene

24. Phosphoglycerate Mutase, EC 5.4.2.1, 5.4.2.11, 5.4.2.12
   D-Glycerate 2-phosphate <=> 3-Phospho-D-glycerate  (cytosol)
   Genes: B822_RS0106325

25. Phosphoglucomutase, EC 5.4.2.2, 5.4.2.5, 5.4.2.8
   D-Glucose 1-phosphate <=> D-Glucose 6-phosphate  (cytosol)
   Genes: B822_RS0108365

26. alpha-D-Glucose 6-phosphate ketol-isomerase, EC 5.3.1.9
   D-Glucose 6-phosphate <=> beta-D-glucose 6-phosphate  (cytosol)
   Genes: B822_RS0114855

Subsystem: Glycolysis/gluconeogenesis